One subsystem of AGORA2 Streptococcus agalactiae LMG 14838, a genome-scale metabolic model of Streptococcus agalactiae LMG 14838, version 2.01: 3 reactions and 8 genes.

1. 3, 4-Dihydroxyphenylethyleneglycol:NAD+ Oxidoreductase, EC 1.1.1.1
   3,4-Dihydroxymandelaldehyde + proton + Nicotinamide adenine dinucleotide - reduced ⇌ 3,4-Dihydroxyphenylethyleneglycol + Nicotinamide adenine dinucleotide  (cytosol)
   Genes: QOR44_RS07990 [WP_001200719.1] or SAG0137_RS14070 or SAG0137_RS14075
   Rhea 31150; KEGG R04880; MetaNetX MNXR94833

2. ATP:[protein]-L-tyrosine O-phosphotransferase (receptor-type)
   ATP + proton + Protein tyrosine ⇌ Protein Tyrosine Phosphate + ADP  (cytosol)
   Genes: WP_001215128.1 or WP_000002567.1

3. Tyrosine Transaminase, EC 2.6.1.1, 2.6.1.5, 2.6.1.57, 2.6.1.9
   2-Oxoglutarate + L-tyrosine ⇌ 3-(4-hydroxyphenyl)pyruvate + L-glutamate  (cytosol)
   Genes: (SAG0137_RS13375 or WP_000221824.1) or SAG0137_RS18225
   KEGG R00734; MetaNetX MNXR105000

Subsystem: Tyrosine metabolism